One subsystem of fwgem Ectocarpus sp6 SP, a genome-scale metabolic model of Ectocarpus: 4 reactions and 11 genes.

- all-trans-decaprenyl diphosphate + 4-Hydroxybenzoate → 4-hydroxy-3-decaprenylbenzoate + diphosphate in the cytosol. 4-hydroxybenzoate decaprenyltransferase, encoded by (Ecto_sp6_S_contig7_16098_1) or (Ecto_sp6_S_contig45_12463_1) or (Ecto_sp6_S_contig45_12464_1) or (Ecto_sp6_S_contig7_16099_1).
- S-adenosyl-L-methionine + all trans-decaprenyl-2-methoxy-6-1,4-benzoquinol → 6-methoxy-3-methyl-2-all-trans-decaprenyl-1,4-benzoquinol + S-adenosyl-L-homocysteine + H+ in the cytosol. RXN-9235, encoded by (Ecto_sp6_S_contig111_1514_1 and Ecto_sp6_S_contig60_14892_1) or (Ecto_sp6_S_contig144_3789_1) or (Ecto_sp6_S_contig65_15459_1) or (Ecto_sp6_S_contig60_14892_1).
- S-adenosyl-L-methionine + 3-demethylubiquinol-10 → H+ + ubiquinol-10 + S-adenosyl-L-homocysteine in the cytosol. 3-demethylubiquinone-10 3-O-methyltransferase, encoded by (Ecto_sp6_S_contig26_7869_1) or (Ecto_sp6_S_contig66_15552_1).
- S-adenosyl-L-methionine + 3,4-dihydroxy-5-all-trans-decaprenylbenzoate → H+ + 3-methoxy-4-hydroxy-5-all-trans-decaprenylbenzoate + S-adenosyl-L-homocysteine in the cytosol. 3-decaprenyl-4,5-dihydroxybenzoate methyltransferase, encoded by (Ecto_sp6_S_contig26_7869_1) or (Ecto_sp6_S_contig3_8972_1).

Genes: Ecto_sp6_S_contig7_16098_1, Ecto_sp6_S_contig45_12463_1, Ecto_sp6_S_contig45_12464_1, Ecto_sp6_S_contig7_16099_1, Ecto_sp6_S_contig111_1514_1, Ecto_sp6_S_contig60_14892_1, Ecto_sp6_S_contig144_3789_1, Ecto_sp6_S_contig65_15459_1, Ecto_sp6_S_contig26_7869_1, Ecto_sp6_S_contig66_15552_1, Ecto_sp6_S_contig3_8972_1

Subsystem: ubiquinol-10 biosynthesis (eukaryotic)